Others in Escherichia coli str K 12 substr DH10B
Subsystem of AGORA2 Escherichia coli str K 12 substr DH10B, a genome-scale metabolic model of Escherichia coli str K 12 substr DH10B, version 2.01. It holds 4 reactions and 5 genes.

1. Carnityl-CoA dehydratse, EC 4.2.1.149
   L-Carnitinyl-CoA <-> crotonobetainyl-CoA + Water  (cytosol)
   Genes: ECDH10B_RS00190

2. 2,3-dihydroxybenzoate adenylate synthase, EC 2.7.7.58
   2,3-Dihydroxybenzoate + ATP + proton -> (2,3-Dihydroxybenzoyl)adenylate + Diphosphate  (cytosol)
   Genes: ECDH10B_RS03390 or ECDH10B_RS02855

3. NADPH protein-disulfide oxidoreductase
   Nicotinamide adenine dinucleotide phosphate + Protein dithiol <-> proton + Nicotinamide adenine dinucleotide phosphate - reduced + Protein disulfide  (cytosol)
   Genes: ECDH10B_RS22090

4. Peptide-methionine thioredoxin-disulfide S-oxidoreductase
   Water + Peptide-L-methionine + Oxidized thioredoxin <-> Peptide-L-methionine (R)-S-oxide + Reduced thioredoxin  (cytosol)
   Genes: ECDH10B_RS09805

Genes: ECDH10B_RS00190, ECDH10B_RS03390, ECDH10B_RS02855, ECDH10B_RS22090, ECDH10B_RS09805